P3_H7 (Mvgnu/glyclact): Alternate Carbon Metabolism
Organism: an organism or community that the file does not name
109 reactions and 72 genes.
The model file names no subsystems; reactions are grouped by the subsystem or pathway that their identifiers have in BiGG, VMH, KEGG or MetaCyc, so a group may be only a fragment of its pathway.

1. S-Propane-1,2-diol facilitated transport
   (S)-Propane-1,2-diol [extracellular space] <=> (S)-Propane-1,2-diol [cytosol]
   Genes: NDCMDGGI_02089

2. Lacaldehyde reductase (S-propane-1,2-diol forming), EC 1.1.1.77
   H+ + L-Lactaldehyde + Nicotinamide adenine dinucleotide - reduced <=> (S)-Propane-1,2-diol + Nicotinamide adenine dinucleotide  (cytosol)
   Genes: NDCMDGGI_02015

3. 2-Inosose dehydratase, EC 4.2.1.44
   2-Inosose => D-2,3-Diketo 4-deoxy-epi-inositol + H2O  (cytosol)
   Genes: NDCMDGGI_02955

4. Acetyl-CoA:acetoacetyl-CoA transferase, EC 2.8.3.8, 2.8.3.9
   Acetoacetate + Acetyl-CoA => Acetoacetyl-CoA + Acetate  (cytosol)
   Genes: NDCMDGGI_00082

5. N-acetylmuramate 6-phosphate hydrolase, EC 4.2.1.126
   N-acetylmuramate 6-phosphate + H2O => N-Acetyl-D-glucosamine 6-phosphate + D-Lactate  (cytosol)
   Genes: NDCMDGGI_01513

6. N-acetylglucosamine-6-phosphate deacetylase, EC 3.5.1.25
   N-Acetyl-D-glucosamine 6-phosphate + H2O => Acetate + D-Glucosamine 6-phosphate  (cytosol)
   Genes: NDCMDGGI_02725

7. Glucosamine-6-phosphate deaminase, EC 3.5.99.6
   D-Glucosamine 6-phosphate + H2O => D-Fructose 6-phosphate + Ammonium  (cytosol)
   Genes: NDCMDGGI_02722 or NDCMDGGI_02727

8. D-fructose 6-phosphate phosphatase
   D-Fructose 6-phosphate + H2O => D-Fructose + Phosphate  (cytosol)
   Genes: NDCMDGGI_00357 or NDCMDGGI_02130

9. Hexokinase (D-fructose:ATP), EC 2.7.1.1, 2.7.1.4
   ATP + D-Fructose => ADP + D-Fructose 6-phosphate + H+  (cytosol)
   Genes: NDCMDGGI_02311

10. Mannitol-1-phosphate 5-dehydrogenase, EC 1.1.1.17
   D-Mannitol 1-phosphate + Nicotinamide adenine dinucleotide <=> D-Fructose 6-phosphate + H+ + Nicotinamide adenine dinucleotide - reduced  (cytosol)

11. Mannose-6-phosphate isomerase, EC 5.3.1.8
   D-Mannose 6-phosphate <=> D-Fructose 6-phosphate  (cytosol)
   Genes: NDCMDGGI_02483

12. Sorbitol-6-phosphate dehydrogenase, EC 1.1.1.140
   Nicotinamide adenine dinucleotide + D-Sorbitol 6-phosphate <=> D-Fructose 6-phosphate + H+ + Nicotinamide adenine dinucleotide - reduced  (cytosol)

13. N-acetylmannosamine 6-phosphate epimerase, EC 5.1.3.9
   N-Acetyl-D-mannosamine 6-phosphate <=> N-Acetyl-D-glucosamine 6-phosphate  (cytosol)

14. N-Acetylneuraminate lyase, EC 4.1.3.3
   N-Acetylneuraminate => N-Acetyl-D-mannosamine + Pyruvate  (cytosol)

15. N-acetyl-D-mannosamine kinase, EC 2.7.1.60
   N-Acetyl-D-mannosamine + ATP => N-Acetyl-D-mannosamine 6-phosphate + ADP + H+  (cytosol)
   Genes: NDCMDGGI_02721

16. 2-dehydro-3-deoxy-6-phosphogalactonate aldolase, EC 4.1.2.21, 4.1.2.55
   2-Dehydro-3-deoxy-D-galactonate 6-phosphate <=> Glyceraldehyde 3-phosphate + Pyruvate  (cytosol)

17. Tagatose-bisphosphate aldolase, EC 4.1.2.40
   D-Tagatose 1,6-biphosphate <=> Dihydroxyacetone phosphate + Glyceraldehyde 3-phosphate  (cytosol)
   Genes: NDCMDGGI_02723

18. Alkaline phosphatase, EC 3.1.3.1, 3.1.3.2
   Dihydroxyacetone phosphate + H2O => Dihydroxyacetone + Phosphate  (cytosol)
   Genes: NDCMDGGI_02130

19. Dihydroxyacetone phosphotransferase, EC 2.7.1.121
   Dihydroxyacetone + Phosphoenolpyruvate => Dihydroxyacetone phosphate + Pyruvate  (cytosol)
   Genes: NDCMDGGI_01593 or (NDCMDGGI_01592 and NDCMDGGI_01593)

20. L-fuculose 1-phosphate aldolase, EC 4.1.2.17
   L-Fuculose 1-phosphate <=> Dihydroxyacetone phosphate + L-Lactaldehyde  (cytosol)
   Genes: NDCMDGGI_01157

21. Glycerol-3-phosphate dehydrogenase (NADP), EC 1.1.1.94
   Glycerol 3-phosphate + Nicotinamide adenine dinucleotide phosphate <=> Dihydroxyacetone phosphate + H+ + Nicotinamide adenine dinucleotide phosphate - reduced  (cytosol)
   Genes: NDCMDGGI_00564

22. Lactaldehyde dehydrogenase, EC 1.2.1.22
   H2O + L-Lactaldehyde + Nicotinamide adenine dinucleotide => 2 H+ + L-Lactate + Nicotinamide adenine dinucleotide - reduced  (cytosol)
   Genes: NDCMDGGI_00080 or NDCMDGGI_00363

23. Lacaldehyde reductase (S-propane-1,2-diol forming)
   H+ + L-Lactaldehyde + Nicotinamide adenine dinucleotide phosphate - reduced => (S)-Propane-1,2-diol + Nicotinamide adenine dinucleotide phosphate  (cytosol)
   Genes: NDCMDGGI_01011

24. Adenosine hydrolase, EC 3.2.2.1, 3.2.2.7, 3.2.2.8
   Adenosine + H2O => Adenine + D-Ribose  (cytosol)
   Genes: NDCMDGGI_00237 or NDCMDGGI_01442 or NDCMDGGI_01569

25. Ribokinase, EC 2.7.1.15
   ATP + D-Ribose => ADP + H+ + Alpha-D-Ribose 5-phosphate  (cytosol)
   Genes: NDCMDGGI_02112

26. Phosphopentomutase, EC 5.4.2.2, 5.4.2.7
   Alpha-D-Ribose 1-phosphate <=> Alpha-D-Ribose 5-phosphate  (cytosol)
   Genes: NDCMDGGI_00699

27. Ribose 5-phosphate phosphatase
   H2O + Alpha-D-Ribose 5-phosphate => Phosphate + D-Ribose  (cytosol)
   Genes: NDCMDGGI_00357 or NDCMDGGI_02130

28. Alcohol dehydrogenase (methanol), EC 1.1.1.244
   Methanol + Nicotinamide adenine dinucleotide <=> Formaldehyde + H+ + Nicotinamide adenine dinucleotide - reduced  (cytosol)
   Genes: NDCMDGGI_02015

29. Alcohol dehydrogenase (glycerol), EC 1.1.1.21, 1.1.1.72
   D-Glyceraldehyde + H+ + Nicotinamide adenine dinucleotide - reduced <=> Glycerol + Nicotinamide adenine dinucleotide  (cytosol)
   Genes: NDCMDGGI_02015 or NDCMDGGI_02341

30. Glycerol kinase, EC 2.7.1.30
   ATP + Glycerol => ADP + Glycerol 3-phosphate + H+  (cytosol)
   Genes: NDCMDGGI_02090

31. Aldehyde dehydrogenase (phenylacetaldehyde, NAD), EC 1.2.1.39, 1.2.1.5
   H2O + Nicotinamide adenine dinucleotide + Phenylacetaldehyde <=> 2 H+ + Nicotinamide adenine dinucleotide - reduced + Phenylacetic acid  (cytosol)
   Genes: NDCMDGGI_00080

32. Aldehyde dehydrogenase (butanal, NAD)
   Butanal + H2O + Nicotinamide adenine dinucleotide => Butyrate (n-C4:0) + 2 H+ + Nicotinamide adenine dinucleotide - reduced  (cytosol)

33. Acetyl-CoA:butyrate-CoA transferase, EC 2.8.3.8
   Acetyl-CoA + Butyrate (n-C4:0) => Acetate + Butanoyl-CoA  (cytosol)

34. Allantoate amidohydrolase, EC 3.5.3.9
   Allantoate + 2 H2O + 2 H+ => CO2 + 2 Ammonium + (-)-Ureidoglycolate  (cytosol)
   Genes: NDCMDGGI_01843 or NDCMDGGI_02714

35. L-ascorbate 6-phosphate lactonase, EC 3.1.1.-
   L-ascorbate-6-phosphate + H2O => 3-keto-L-gulonate-6-phosphate + H+  (cytosol)

36. 3-keto-L-gulonate 6-phosphate decarboxylase, EC 4.1.1.85
   3-keto-L-gulonate-6-phosphate + H+ => CO2 + L-Xylulose 5-phosphate  (cytosol)

37. L-xylulose 5-phosphate 3-epimerase, EC 5.-.-.-, 5.1.3.22
   L-Xylulose 5-phosphate => L-Ribulose 5-phosphate  (cytosol)

38. L-ribulose-phosphate 4-epimerase, EC 5.1.3.4
   L-Ribulose 5-phosphate <=> D-Xylulose 5-phosphate  (cytosol)

39. 3,5-cyclic-nucleotide phosphodiesterase
   Cyclic diguanosine monophosphate + H2O => 5-Phosphoguanylyl(3->5)guanosine + H+  (cytosol)
   Genes: NDCMDGGI_01421 or NDCMDGGI_02295 or NDCMDGGI_02499 or NDCMDGGI_02940

40. Cytidine hydrolase, EC 3.2.2.3, 3.2.2.8
   Cytidine + H2O => Cytosine + D-Ribose  (cytosol)
   Genes: NDCMDGGI_00121 or NDCMDGGI_00237 or NDCMDGGI_01442 or NDCMDGGI_01569

41. 2-Deoxy-5-Keto-D-gluconate kinase, EC 2.7.1.92
   ATP + 2-Deoxy-5-keto-D-gluconic acid => ADP + 2-Deoxy-5-keto-D-gluconic acid 6-phosphate + H+  (cytosol)
   Genes: NDCMDGGI_02954 or NDCMDGGI_02957

42. 2-Deoxy-5-keto-D-gluconate 6-phosphate aldolase, EC 4.1.2.29
   2-Deoxy-5-keto-D-gluconic acid 6-phosphate => Dihydroxyacetone phosphate + Malonate semialdehyde  (cytosol)

43. Diacetylchitobiose-6-phosphate hydrolase
   Diacetylchitobiose-6-phosphate + H2O => N-Acetyl-D-glucosamine 6-phosphate + N-Acetyl-D-glucosamine  (cytosol)

44. 2,5-diketo-D-gluconate reductase
   2,5-diketo-D-gluconate + H+ + Nicotinamide adenine dinucleotide phosphate - reduced => 2-Dehydro-L-gulonate + Nicotinamide adenine dinucleotide phosphate  (cytosol)
   Genes: NDCMDGGI_01169 or NDCMDGGI_01550

45. 2-dehydro-L-gulonate reductase (NADH)
   2-Dehydro-L-gulonate + H+ + Nicotinamide adenine dinucleotide - reduced => L-Idonate + Nicotinamide adenine dinucleotide  (cytosol)

46. L-idonate 5-dehydrogenase, EC 1.1.1.264, 1.1.1.366
   5-Dehydro-D-gluconate + H+ + Nicotinamide adenine dinucleotide - reduced <=> L-Idonate + Nicotinamide adenine dinucleotide  (cytosol)
   Genes: NDCMDGGI_00498

47. Deoxyribose-phosphate aldolase, EC 4.1.2.4
   2-Deoxy-D-ribose 5-phosphate => Acetaldehyde + Glyceraldehyde 3-phosphate  (cytosol)

48. Aldehyde dehydrogenase (acetaldehyde, NAD), EC 1.2.1.3, 1.2.1.5
   Acetaldehyde + H2O + Nicotinamide adenine dinucleotide => Acetate + 2 H+ + Nicotinamide adenine dinucleotide - reduced  (cytosol)
   Genes: NDCMDGGI_00080 or NDCMDGGI_02549

49. Aldehyde dehydrogenase (acetaldehyde, NADP), EC 1.2.1.-, 1.2.1.4, 1.2.1.5
   Acetaldehyde + H2O + Nicotinamide adenine dinucleotide phosphate => Acetate + 2 H+ + Nicotinamide adenine dinucleotide phosphate - reduced  (cytosol)
   Genes: NDCMDGGI_00080 or NDCMDGGI_02221 or NDCMDGGI_02433 or NDCMDGGI_02549

50. D-fructose 1-phosphate phosphatase
   D-Fructose 1-phosphate + H2O => D-Fructose + Phosphate  (cytosol)
   Genes: NDCMDGGI_00357 or NDCMDGGI_02130

51. L-fucose isomerase, EC 5.3.1.3
   L-Fucose <=> L-fuculose  (cytosol)

52. L-fuculokinase, EC 2.7.1.51
   ATP + L-fuculose => ADP + L-Fuculose 1-phosphate + H+  (cytosol)

53. Beta-fructofuranosidase, EC 3.2.1.26
   H2O + Sucrose 6-phosphate => D-Fructose + D-Glucose 6-phosphate  (cytosol)
   Genes: NDCMDGGI_02025

54. Phosphoglucomutase, EC 5.4.2.2, 5.4.2.5, 5.4.2.8
   D-Glucose 1-phosphate <=> D-Glucose 6-phosphate  (cytosol)
   Genes: NDCMDGGI_00699 or NDCMDGGI_01608 or NDCMDGGI_02130

55. Alpha,alpha-trehalose-phosphate synthase (UDP-forming), EC 2.4.1.15
   D-Glucose 6-phosphate + UDPglucose => H+ + Alpha,alpha'-Trehalose 6-phosphate + UDP  (cytosol)
   Genes: NDCMDGGI_01274

56. Trehalose-6-phosphate hydrolase, EC 3.2.1.122, 3.2.1.93
   H2O + Alpha,alpha'-Trehalose 6-phosphate => D-Glucose 6-phosphate + D-Glucose  (cytosol)
   Genes: NDCMDGGI_02728

57. Trehalose-phosphatase, EC 3.1.3.12
   H2O + Alpha,alpha'-Trehalose 6-phosphate => Phosphate + Trehalose  (cytosol)
   Genes: NDCMDGGI_01275

58. Maltose trehalose isomerase, EC 5.4.99.16
   Trehalose <=> Maltose  (cytosol)

59. Galactonate dehydratase, EC 4.2.1.140, 4.2.1.6
   D-Galactonate => 2-Dehydro-3-deoxy-D-galactonate + H2O  (cytosol)

60. 2-dehydro-3-deoxygalactonokinase, EC 2.7.1.178, 2.7.1.58
   2-Dehydro-3-deoxy-D-galactonate + ATP => 2-Dehydro-3-deoxy-D-galactonate 6-phosphate + ADP + H+  (cytosol)

61. Aldose-1-epimerase, EC 5.1.3.3
   Beta D-Galactose => D-Galactose  (periplasm)
   Genes: NDCMDGGI_00540

62. Gamma-glutamyl-gamma aminobutyric acid dehydrogenase, EC 1.2.1.-
   Gamma-glutamyl-gamma-butyraldehyde + H2O + Nicotinamide adenine dinucleotide phosphate <=> Gamma-glutamyl-gamma aminobutyric acid + 2 H+ + Nicotinamide adenine dinucleotide phosphate - reduced  (cytosol)
   Genes: NDCMDGGI_00080

63. Gamma-glutamyl-gamma-aminobutyric acid hydrolase, EC 3.5.1.94
   Gamma-glutamyl-gamma aminobutyric acid + H2O => 4-Aminobutanoate + L-Glutamate  (cytosol)
   Genes: NDCMDGGI_01605

64. Galactitol-1-phosphate dehydrogenase, EC 1.1.1.251
   Galactitol 1-phosphate + Nicotinamide adenine dinucleotide <=> H+ + Nicotinamide adenine dinucleotide - reduced + D-Tagatose 6-phosphate  (cytosol)

65. Phosphofructokinase, EC 2.7.1.11, 2.7.1.144, 2.7.1.56
   ATP + D-Tagatose 6-phosphate => ADP + H+ + D-Tagatose 1,6-biphosphate  (cytosol)
   Genes: NDCMDGGI_02723

66. Hydroxypyruvate reductase (NADH), EC 1.1.1.26, 1.1.1.29, 1.1.1.81
   H+ + Hydroxypyruvate + Nicotinamide adenine dinucleotide - reduced => (R)-Glycerate + Nicotinamide adenine dinucleotide  (cytosol)
   Genes: NDCMDGGI_01158 or NDCMDGGI_01228

67. Hydroxypyruvate reductase (NADPH), EC 1.1.1.79, 1.1.1.81
   H+ + Hydroxypyruvate + Nicotinamide adenine dinucleotide phosphate - reduced => (R)-Glycerate + Nicotinamide adenine dinucleotide phosphate  (cytosol)
   Genes: NDCMDGGI_00083 or NDCMDGGI_01228

68. Ketoinositol reductase
   2-Inosose + H+ + Nicotinamide adenine dinucleotide phosphate - reduced => Myo-Inositol + Nicotinamide adenine dinucleotide phosphate  (cytosol)
   Genes: NDCMDGGI_01318

69. Myo-Inositol:oxygen oxidoreductase, EC 1.13.99.1
   Myo-Inositol + O2 <=> D-Glucuronate + H2O + H+  (cytosol)

70. Glucuronate isomerase (D-glucuronate), EC 5.3.1.12
   D-Glucuronate <=> D-Fructuronate  (cytosol)

71. Mannonate oxidoreductase, EC 1.1.1.57
   D-Mannonate + Nicotinamide adenine dinucleotide <=> D-Fructuronate + H+ + Nicotinamide adenine dinucleotide - reduced  (cytosol)
   Genes: NDCMDGGI_01908

72. Lyxose isomerase, EC 5.3.1.-
   L-Lyxose => L-Xylulose  (cytosol)

73. L-xylulokinase, EC 2.7.1.53
   ATP + L-Xylulose => ADP + H+ + L-Xylulose 5-phosphate  (cytosol)
   Genes: NDCMDGGI_02075

74. 2-O-alpha-mannosyl-6-phosphate-D-glycerate hydrolase, EC 3.2.1.170
   H2O + 2(alpha-D-Mannosyl-6-phosphate)-D-glycerate => (R)-Glycerate + D-Mannose 6-phosphate  (cytosol)

75. Mannose 6-phosphate phosphatase
   H2O + D-Mannose 6-phosphate => D-Mannose + Phosphate  (cytosol)
   Genes: NDCMDGGI_00357

76. Hexokinase (D-mannose:ATP), EC 2.7.1.1, 2.7.1.7
   ATP + D-Mannose => ADP + H+ + D-Mannose 6-phosphate  (cytosol)

77. Phosphomannomutase, EC 5.4.2.8
   D-Mannose 1-phosphate <=> D-Mannose 6-phosphate  (cytosol)
   Genes: NDCMDGGI_00699

78. 2-methylcitrate dehydratase, EC 4.2.1.79
   2-Methylcitrate => Cis-2-Methylaconitate + H2O  (cytosol)

79. 2-methylisocitrate dehydratase, EC 4.2.1.99
   Cis-2-Methylaconitate + H2O <=> Methylisocitrate  (cytosol)
   Genes: NDCMDGGI_01765

80. Maltodextrin glucosidase (maltoheptaose), EC 3.2.1.20
   H2O + Maltoheptaose => D-Glucose + Maltohexaose  (cytosol)
   Genes: NDCMDGGI_02728

81. Maltodextrin glucosidase (maltohexaose), EC 3.2.1.20
   H2O + Maltohexaose => D-Glucose + Maltopentaose  (cytosol)
   Genes: NDCMDGGI_02728

82. Maltodextrin glucosidase (maltopentaose), EC 3.2.1.20, 3.2.1.74
   H2O + Maltopentaose => D-Glucose + Maltotetraose  (cytosol)
   Genes: NDCMDGGI_02728

83. Maltodextrin glucosidase (maltotetraose)
   H2O + Maltotetraose => D-Glucose + Maltotriose  (cytosol)
   Genes: NDCMDGGI_02728

84. Maltodextrin glucosidase (maltotriose), EC 3.2.1.20
   H2O + Maltotriose => D-Glucose + Maltose  (cytosol)
   Genes: NDCMDGGI_02728

85. Maltooligosyltrehalose synthase (maltotetraose)
   Maltotetraose => Maltosyltrehalose  (cytosol)

86. Maltooligosyltrehalose trehalohydrolase (maltosyltrehalose)
   H2O + Maltosyltrehalose => Maltose + Trehalose  (cytosol)
   Genes: NDCMDGGI_00034

87. Methylmalonyl-CoA mutase, EC 5.4.99.2
   Succinyl-CoA => (R)-Methylmalonyl-CoA  (cytosol)

88. Methylmalonyl-CoA epimerase, EC 5.1.99.1
   (R)-Methylmalonyl-CoA <=> (S)-Methylmalonyl-CoA  (cytosol)
   Genes: NDCMDGGI_01446

89. Methylmalonyl-CoA decarboxylase, EC 4.1.1.41, 4.1.1.9
   H+ + (S)-Methylmalonyl-CoA => CO2 + Propanoyl-CoA  (cytosol)

90. D-mannonate hydrolyase, EC 4.2.1.8
   D-Mannonate => 2-Dehydro-3-deoxy-D-gluconate + H2O  (cytosol)

91. 2-dehydro-3-deoxygluconokinase, EC 2.7.1.178, 2.7.1.45
   2-Dehydro-3-deoxy-D-gluconate + ATP => 2-Dehydro-3-deoxy-D-gluconate 6-phosphate + ADP + H+  (cytosol)

92. Phosphoglycolate phosphatase, EC 3.1.3.18
   2-Phosphoglycolate + H2O => Glycolate + Phosphate  (cytosol)
   Genes: NDCMDGGI_00136

93. Glycolate oxidase
   Glycolate + Menaquinone 8 => Glyoxylate + Menaquinol 8  (cytosol)
   Genes: NDCMDGGI_00740

94. Propionate kinase, EC 2.7.2.15
   ADP + Propanoyl phosphate <=> ATP + Propionate (n-C3:0)  (cytosol)
   Genes: NDCMDGGI_01275

95. Acetate-CoA ligase (ADP-forming), EC 6.2.1.13
   ATP + Coenzyme A + Propionate (n-C3:0) => ADP + Phosphate + Propanoyl-CoA  (cytosol)
   Genes: NDCMDGGI_02106

96. Propane-1,2-diol:NADP+ 1-oxidoreductase, EC 1.1.1
   H+ + D-Lactaldehyde + Nicotinamide adenine dinucleotide phosphate - reduced => (R)-Propane-1,2-diol + Nicotinamide adenine dinucleotide phosphate  (cytosol)
   Genes: NDCMDGGI_01011

97. Ribose 1-phosphokinase
   ATP + Alpha-D-Ribose 1-phosphate => ADP + H+ + D-Ribose 1,5-bisphosphate  (cytosol)

98. Ribose-1,5-bisphosphokinase, EC 2.7.4.23
   ATP + D-Ribose 1,5-bisphosphate => ADP + 5-Phospho-alpha-D-ribose 1-diphosphate  (cytosol)

99. Sucrose hydrolyzing enzyme, EC 2.4.1.10, 2.4.1.4, 2.4.1.9, 3.2.1.10, 3.2.1.20, 3.2.1.26, 3.2.1.48
   H2O + Sucrose => D-Fructose + D-Glucose  (cytosol)
   Genes: NDCMDGGI_02025 or NDCMDGGI_02728

100. UDPglucose 4-epimerase, EC 5.1.3.2
   UDPglucose <=> UDPgalactose  (cytosol)
   Genes: NDCMDGGI_00603 or NDCMDGGI_00956 or NDCMDGGI_01113 or NDCMDGGI_01368

101. Uridine hydrolase, EC 3.2.2.3
   H2O + Uridine => D-Ribose + Uracil  (cytosol)
   Genes: NDCMDGGI_00121 or NDCMDGGI_00237 or NDCMDGGI_01442 or NDCMDGGI_01569

102. Acyl-CoA dehydrogenase (pentanoyl-CoA)
   Flavin adenine dinucleotide oxidized + Pentanoyl-CoA <=> Flavin adenine dinucleotide reduced + Pent-2-enoyl-CoA  (cytosol)
   Genes: NDCMDGGI_00084

103. Xylose isomerase, EC 5.3.1.5
   D-Xylose <=> D-Xylulose  (cytosol)

104. Xylulokinase, EC 2.7.1.17
   ATP + D-Xylulose => ADP + H+ + D-Xylulose 5-phosphate  (cytosol)
   Genes: NDCMDGGI_00880

105. 5-dehydro-D-gluconate reductase, EC 1.1.1.69
   5-Dehydro-D-gluconate + H+ + Nicotinamide adenine dinucleotide phosphate - reduced => D-Gluconate + Nicotinamide adenine dinucleotide phosphate  (cytosol)
   Genes: NDCMDGGI_01073

106. 5-keto-D-gluconate 5-reductase
   D-Gluconate + Nicotinamide adenine dinucleotide <=> 5-Dehydro-D-gluconate + H+ + Nicotinamide adenine dinucleotide - reduced  (cytosol)
   Genes: NDCMDGGI_01073 or NDCMDGGI_02770

107. L-indonate 5-dehydrogenase (NADP), EC 1.1.1.264
   5-Dehydro-D-gluconate + H+ + Nicotinamide adenine dinucleotide phosphate - reduced => L-Idonate + Nicotinamide adenine dinucleotide phosphate  (cytosol)
   Genes: NDCMDGGI_00498

108. Gluconokinase, EC 2.7.1.12
   ATP + D-Gluconate => 6-Phospho-D-gluconate + ADP + H+  (cytosol)
   Genes: NDCMDGGI_00360

109. Phosphogluconate phosphatase
   6-Phospho-D-gluconate + H2O => D-Gluconate + Phosphate  (cytosol)
   Genes: NDCMDGGI_01365 or NDCMDGGI_02130

Genes: NDCMDGGI_02089, NDCMDGGI_02955, NDCMDGGI_01073, NDCMDGGI_02770, NDCMDGGI_00082, NDCMDGGI_02106, NDCMDGGI_01513, NDCMDGGI_00237, NDCMDGGI_01442, NDCMDGGI_01569, NDCMDGGI_02725, NDCMDGGI_02015, NDCMDGGI_02341, NDCMDGGI_00080, NDCMDGGI_02549, NDCMDGGI_02221, NDCMDGGI_02433, NDCMDGGI_02130, NDCMDGGI_01843, NDCMDGGI_02714, NDCMDGGI_02721, NDCMDGGI_01421, NDCMDGGI_02295, NDCMDGGI_02499, NDCMDGGI_02940, NDCMDGGI_00121, NDCMDGGI_02954, NDCMDGGI_02957, NDCMDGGI_01593, NDCMDGGI_01592, NDCMDGGI_01169, NDCMDGGI_01550, NDCMDGGI_00357, NDCMDGGI_01157, NDCMDGGI_02025, NDCMDGGI_00564, NDCMDGGI_02722, NDCMDGGI_02727, NDCMDGGI_00540, NDCMDGGI_01605, NDCMDGGI_00740, NDCMDGGI_02090, NDCMDGGI_00360, NDCMDGGI_01365, NDCMDGGI_02311, NDCMDGGI_01158, NDCMDGGI_01228, NDCMDGGI_00083, NDCMDGGI_00498, NDCMDGGI_01318, NDCMDGGI_00363, NDCMDGGI_01011, NDCMDGGI_02483, NDCMDGGI_01908, NDCMDGGI_01765, NDCMDGGI_02728, NDCMDGGI_01446, NDCMDGGI_00034, NDCMDGGI_02723, NDCMDGGI_00136, NDCMDGGI_00699, NDCMDGGI_01608, NDCMDGGI_01275, NDCMDGGI_02112, NDCMDGGI_01274, NDCMDGGI_00603, NDCMDGGI_00956, NDCMDGGI_01113, NDCMDGGI_01368, NDCMDGGI_00084, NDCMDGGI_00880, NDCMDGGI_02075